S1SBMLmodel (Benjamin-Reyes-S/MitoCore-curation-workflow): Glycine cleavage system (GCS)
Organism: Homo sapiens
6 reactions and 3 genes.

- H [mitochondrion] + Glycine [mitochondrion] + Lipoylprotein [mitochondrion] + 0.948906 prot_pool pseudometabolite for unmeasured proteins [autoPACMEN] => CO2 [mitochondrion] + S-Aminomethyldihydrolipoylprotein [mitochondrion]. GCCam Glycine + Lipoylprotein --> S-Aminomethyldihydrolipoylprotein + CO2 (EC 1.4.4.2), encoded by GLDC.
- CO2 [mitochondrion] + S-Aminomethyldihydrolipoylprotein [mitochondrion] + 0.948906 prot_pool pseudometabolite for unmeasured proteins [autoPACMEN] => H [mitochondrion] + Glycine [mitochondrion] + Lipoylprotein [mitochondrion]. GCCam Glycine + Lipoylprotein --> S-Aminomethyldihydrolipoylprotein + CO2 (EC 1.4.4.2), encoded by GLDC.
- H [mitochondrion] + NADH [mitochondrion] + Lipoylprotein [mitochondrion] + 5.35217e-07 Pseudo-metabolite of protein ENSG00000091140 [sMOMENT] + 2.89965e-05 prot_pool pseudometabolite for unmeasured proteins [autoPACMEN] => NAD [mitochondrion] + Dihydrolipoylprotein [mitochondrion]. GCCcm Dihydrolipoylprotein + NAD+ --> Lipoylprotein + NADH + H+ (EC 1.8.1.4), encoded by DLD.
- Ammonia [mitochondrion] + 5,10-Methylenetetrahydrofolate [mitochondrion] + Dihydrolipoylprotein [mitochondrion] + 1.69377e-05 Pseudo-metabolite of protein ENSG00000145020 [sMOMENT] + 0.000744343 prot_pool pseudometabolite for unmeasured proteins [autoPACMEN] => Tetrahydrofolate [mitochondrion] + S-Aminomethyldihydrolipoylprotein [mitochondrion]. GCCbim S-Aminomethyldihydrolipoylprotein + Tetrahydrofolate --> Dihydrolipoylprotein + 5,10-Methylenetetrahydrofolate + Ammonia (EC 2.1.2.10), encoded by AMT.
- Tetrahydrofolate [mitochondrion] + S-Aminomethyldihydrolipoylprotein [mitochondrion] + 1.69377e-05 Pseudo-metabolite of protein ENSG00000145020 [sMOMENT] + 0.000744343 prot_pool pseudometabolite for unmeasured proteins [autoPACMEN] => Ammonia [mitochondrion] + 5,10-Methylenetetrahydrofolate [mitochondrion] + Dihydrolipoylprotein [mitochondrion]. GCCbim S-Aminomethyldihydrolipoylprotein + Tetrahydrofolate --> Dihydrolipoylprotein + 5,10-Methylenetetrahydrofolate + Ammonia (EC 2.1.2.10), encoded by AMT.
- NAD [mitochondrion] + Dihydrolipoylprotein [mitochondrion] + 5.35217e-07 Pseudo-metabolite of protein ENSG00000091140 [sMOMENT] + 2.89965e-05 prot_pool pseudometabolite for unmeasured proteins [autoPACMEN] => H [mitochondrion] + NADH [mitochondrion] + Lipoylprotein [mitochondrion]. GCCcm Dihydrolipoylprotein + NAD+ --> Lipoylprotein + NADH + H+ (EC 1.8.1.4), encoded by DLD.